One subsystem of AGORA2 Helicobacter pylori Gambia94 24, a genome-scale metabolic model of Helicobacter pylori Gambia94 24, version 2.01: 3 reactions and 7 genes.
Reactions are grouped by the subsystem they have in other AGORA2 strains.

reaction | equation | compartment | EC | gene rule | PMID
Superoxide Dismutase | 2 H+ + 2 superoxide => Hydrogen peroxide + O2 | cytoplasm | 1.15.1.1 | HPGAM_RS05260 | -
hydrogen peroxide reductase (thioredoxin) | Hydrogen peroxide + Reduced thioredoxin => 2 H2O + Oxidized thioredoxin | cytoplasm | 1.11.1.7 | HPGAM_RS04115 or HPGAM_RS07390 | -
Hydrogen-Peroxide:Hydrogen-Peroxide Oxidoreductase Ec:1.11.1.6 | 2 Hydrogen peroxide => 2 H2O + O2 | cytoplasm | 1.11.1.6 | WP_000247389.1 or HPGAM_RS02420 or HPGAM_RS04350 or WP_000719595.1 or WP_000719595.1 or HPGAM_RS04350 or HPGAM_RS02420 or WP_000247389.1 | -

Subsystem: ROS detoxification